One subsystem of Mada106 (Talon-Jost/SynCom), a genome-scale metabolic model of an organism or community that the file does not name: 8 reactions and 8 genes.

1. 4-hydroxybenzaldehyde:NAD+ oxidoreductase, EC 1.2.1.28
   H2O + NAD + p-Hydroxybenzaldehyde <-> 2 H+ + NADH + 4-Hydroxybenzoate  (cytosol)
   Genes: gnl_DSMZ_unitig_0_quiver_consensus_1021411_1022826 or gnl_DSMZ_unitig_0_quiver_consensus_1032980_1034398 or gnl_DSMZ_unitig_0_quiver_consensus_2459042_2457567 or gnl_DSMZ_unitig_0_quiver_consensus_2879809_2881311 or gnl_DSMZ_unitig_0_quiver_consensus_3071914_3070475
   KEGG R01293; MetaNetX MNXR105209

2. Benzaldehyde:NAD+ oxidoreductase, EC 1.2.1.29
   H2O + NAD + Benzaldehyde <-> 2 H+ + NADH + Benzoate  (cytosol)
   Genes: gnl_DSMZ_unitig_0_quiver_consensus_1021363_1022832 or gnl_DSMZ_unitig_0_quiver_consensus_1032980_1034398 or gnl_DSMZ_unitig_0_quiver_consensus_1567961_1566486 or gnl_DSMZ_unitig_0_quiver_consensus_2459042_2457567 or gnl_DSMZ_unitig_0_quiver_consensus_2879809_2881311 or gnl_DSMZ_unitig_0_quiver_consensus_3071914_3070475
   KEGG R01419, R01486; MetaNetX MNXR96365

3. Phenylethylalcohol:NAD+ oxidoreductase, EC 1.1.1.1
   NAD + 2-phenylethanol <-> H+ + NADH + alpha-Tolualdehyde  (cytosol)
   Genes: gnl_DSMZ_unitig_0_quiver_consensus_2879521_2878382
   KEGG R02611; MetaNetX MNXR95722

4. 4-Hydroxyphenylethanol:NAD+ oxidoreductase, EC 1.1.1.1
   NAD + Tyrosol <-> H+ + NADH + 4-Hydroxyphenylacetaldehyde  (cytosol)
   Genes: gnl_DSMZ_unitig_0_quiver_consensus_2879521_2878382
   KEGG R04304; MetaNetX MNXR108795

5. p-Methylbenzaldehyde:NADP+ oxidoreductase, EC 1.2.1.28
   H2O + NADP + p-Tolualdehyde <-> 2 H+ + NADPH + Toluate  (cytosol)
   Genes: gnl_DSMZ_unitig_0_quiver_consensus_1021411_1022826 or gnl_DSMZ_unitig_0_quiver_consensus_1032980_1034398 or gnl_DSMZ_unitig_0_quiver_consensus_2459042_2457567 or gnl_DSMZ_unitig_0_quiver_consensus_2879809_2881311
   KEGG R05289; MetaNetX MNXR109459

6. rxn03934, EC 1.2.1.28
   H2O + NADP + o-Tolualdehyde <-> 2 H+ + NADPH + o-Toluate  (cytosol)
   Genes: gnl_DSMZ_unitig_0_quiver_consensus_1021411_1022826 or gnl_DSMZ_unitig_0_quiver_consensus_1032980_1034398 or gnl_DSMZ_unitig_0_quiver_consensus_2459042_2457567 or gnl_DSMZ_unitig_0_quiver_consensus_2879809_2881311
   KEGG R05663; MetaNetX MNXR109745

7. rxn03935, EC 1.2.1.28
   H2O + NADP + m-Tolualdehyde <-> 2 H+ + NADPH + m-toluate  (cytosol)
   Genes: gnl_DSMZ_unitig_0_quiver_consensus_1021411_1022826 or gnl_DSMZ_unitig_0_quiver_consensus_1032980_1034398 or gnl_DSMZ_unitig_0_quiver_consensus_2459042_2457567 or gnl_DSMZ_unitig_0_quiver_consensus_2879809_2881311
   KEGG R05664; MetaNetX MNXR109746

8. 3-hydroxybenzaldehyde:NAD+ oxidoreductase, EC 1.2.1.28
   H2O + NAD + 3-Hydroxybenzaldehyde <-> 2 H+ + NADH + 3-Hydroxybenzoate  (cytosol)
   Genes: gnl_DSMZ_unitig_0_quiver_consensus_1021411_1022826 or gnl_DSMZ_unitig_0_quiver_consensus_1032980_1034398 or gnl_DSMZ_unitig_0_quiver_consensus_2459042_2457567 or gnl_DSMZ_unitig_0_quiver_consensus_2879809_2881311 or gnl_DSMZ_unitig_0_quiver_consensus_3071914_3070475
   KEGG R07667; MetaNetX MNXR111262

Subsystem: 3-chlorotoluene degradation II